modelSCE_Insulin (edkerk/pcSecYeastSpecies): Reactions with no subsystem (part 126 of 132)
Organism: Saccharomyces cerevisiae S288C
21258 reactions and 874 genes.

20940. r_YDL081C_peptide_translation
   430 H2O + 215 ATP + 215 GTP + 20 Ala-tRNA(Ala) + 5 Asn-tRNA(Asn) + 8 Asp-tRNA(Asp) + Gln-tRNA(Gln) + 15 Glu-tRNA(Glu) + 10 Gly-tRNA(Gly) + 5 Ile-tRNA(Ile) + 11 Leu-tRNA(Leu) + 5 Lys-tRNA(Lys) + 3 Met-tRNA(Met) + 4 Phe-tRNA(Phe) + 2 Pro-tRNA(Pro) + 8 Ser-tRNA(Ser) + 3 Thr-tRNA(Thr) + Trp-tRNA(Trp) + Tyr-tRNA(Tyr) + 5 Val-tRNA(Val) → 430 H+ + 430 phosphate + 215 ADP + 215 GDP + 20 tRNA(Ala) + 5 tRNA(Asn) + 8 tRNA(Asp) + tRNA(Gln) + 15 tRNA(Glu) + 10 tRNA(Gly) + 5 tRNA(Ile) + 11 tRNA(Leu) + 5 tRNA(Lys) + 3 tRNA(Met) + 4 tRNA(Phe) + 2 tRNA(Pro) + 8 tRNA(Ser) + 3 tRNA(Thr) + tRNA(Trp) + tRNA(Tyr) + 5 tRNA(Val) + YDL081C_peptide  (cytoplasm)

20941. r_YDL082W_peptide_translation
   802 H2O + 401 ATP + 401 GTP + 32 Ala-tRNA(Ala) + 26 Arg-tRNA(Arg) + 9 Asn-tRNA(Asn) + 6 Asp-tRNA(Asp) + 9 Gln-tRNA(Gln) + 14 Glu-tRNA(Glu) + 8 Gly-tRNA(Gly) + 4 His-tRNA(His) + 10 Ile-tRNA(Ile) + 11 Leu-tRNA(Leu) + 20 Lys-tRNA(Lys) + 2 Met-tRNA(Met) + 8 Phe-tRNA(Phe) + 9 Pro-tRNA(Pro) + 6 Ser-tRNA(Ser) + 8 Thr-tRNA(Thr) + Trp-tRNA(Trp) + 3 Tyr-tRNA(Tyr) + 14 Val-tRNA(Val) → 802 H+ + 802 phosphate + 401 ADP + 401 GDP + 32 tRNA(Ala) + 26 tRNA(Arg) + 9 tRNA(Asn) + 6 tRNA(Asp) + 9 tRNA(Gln) + 14 tRNA(Glu) + 8 tRNA(Gly) + 4 tRNA(His) + 10 tRNA(Ile) + 11 tRNA(Leu) + 20 tRNA(Lys) + 2 tRNA(Met) + 8 tRNA(Phe) + 9 tRNA(Pro) + 6 tRNA(Ser) + 8 tRNA(Thr) + tRNA(Trp) + 3 tRNA(Tyr) + 14 tRNA(Val) + YDL082W_peptide  (cytoplasm)

20942. r_YDL083C_peptide_translation
   578 H2O + 289 ATP + 289 GTP + 12 Ala-tRNA(Ala) + 10 Arg-tRNA(Arg) + 3 Asn-tRNA(Asn) + 5 Asp-tRNA(Asp) + 6 Gln-tRNA(Gln) + 6 Glu-tRNA(Glu) + 12 Gly-tRNA(Gly) + 3 His-tRNA(His) + 8 Ile-tRNA(Ile) + 11 Leu-tRNA(Leu) + 17 Lys-tRNA(Lys) + 2 Met-tRNA(Met) + 6 Phe-tRNA(Phe) + 6 Pro-tRNA(Pro) + 11 Ser-tRNA(Ser) + 6 Thr-tRNA(Thr) + 6 Tyr-tRNA(Tyr) + 14 Val-tRNA(Val) → 578 H+ + 578 phosphate + 289 ADP + 289 GDP + 12 tRNA(Ala) + 10 tRNA(Arg) + 3 tRNA(Asn) + 5 tRNA(Asp) + 6 tRNA(Gln) + 6 tRNA(Glu) + 12 tRNA(Gly) + 3 tRNA(His) + 8 tRNA(Ile) + 11 tRNA(Leu) + 17 tRNA(Lys) + 2 tRNA(Met) + 6 tRNA(Phe) + 6 tRNA(Pro) + 11 tRNA(Ser) + 6 tRNA(Thr) + 6 tRNA(Tyr) + 14 tRNA(Val) + YDL083C_peptide  (cytoplasm)

20943. r_YDL097C_peptide_translation
   1742 H2O + 871 ATP + 871 GTP + 30 Ala-tRNA(Ala) + 13 Arg-tRNA(Arg) + 19 Asn-tRNA(Asn) + 28 Asp-tRNA(Asp) + 6 Cys-tRNA(Cys) + 21 Gln-tRNA(Gln) + 35 Glu-tRNA(Glu) + 13 Gly-tRNA(Gly) + 10 His-tRNA(His) + 21 Ile-tRNA(Ile) + 57 Leu-tRNA(Leu) + 43 Lys-tRNA(Lys) + 11 Met-tRNA(Met) + 16 Phe-tRNA(Phe) + 7 Pro-tRNA(Pro) + 36 Ser-tRNA(Ser) + 21 Thr-tRNA(Thr) + Trp-tRNA(Trp) + 23 Tyr-tRNA(Tyr) + 24 Val-tRNA(Val) → 1742 H+ + 1742 phosphate + 871 ADP + 871 GDP + 30 tRNA(Ala) + 13 tRNA(Arg) + 19 tRNA(Asn) + 28 tRNA(Asp) + 6 tRNA(Cys) + 21 tRNA(Gln) + 35 tRNA(Glu) + 13 tRNA(Gly) + 10 tRNA(His) + 21 tRNA(Ile) + 57 tRNA(Leu) + 43 tRNA(Lys) + 11 tRNA(Met) + 16 tRNA(Phe) + 7 tRNA(Pro) + 36 tRNA(Ser) + 21 tRNA(Thr) + tRNA(Trp) + 23 tRNA(Tyr) + 24 tRNA(Val) + YDL097C_peptide  (cytoplasm)

20944. r_YDL130W_peptide_translation
   430 H2O + 215 ATP + 215 GTP + 24 Ala-tRNA(Ala) + 4 Asn-tRNA(Asn) + 11 Asp-tRNA(Asp) + 11 Glu-tRNA(Glu) + 12 Gly-tRNA(Gly) + His-tRNA(His) + 6 Ile-tRNA(Ile) + 8 Leu-tRNA(Leu) + 5 Lys-tRNA(Lys) + 3 Met-tRNA(Met) + 5 Phe-tRNA(Phe) + Pro-tRNA(Pro) + 7 Ser-tRNA(Ser) + 3 Thr-tRNA(Thr) + Trp-tRNA(Trp) + Tyr-tRNA(Tyr) + 4 Val-tRNA(Val) → 430 H+ + 430 phosphate + 215 ADP + 215 GDP + 24 tRNA(Ala) + 4 tRNA(Asn) + 11 tRNA(Asp) + 11 tRNA(Glu) + 12 tRNA(Gly) + tRNA(His) + 6 tRNA(Ile) + 8 tRNA(Leu) + 5 tRNA(Lys) + 3 tRNA(Met) + 5 tRNA(Phe) + tRNA(Pro) + 7 tRNA(Ser) + 3 tRNA(Thr) + tRNA(Trp) + tRNA(Tyr) + 4 tRNA(Val) + YDL130W_peptide  (cytoplasm)

20945. r_YDL133C_A_peptide_translation
   106 H2O + 53 ATP + 53 GTP + 2 Ala-tRNA(Ala) + 10 Arg-tRNA(Arg) + Leu-tRNA(Leu) + 7 Lys-tRNA(Lys) + 2 Met-tRNA(Met) + Ser-tRNA(Ser) + Thr-tRNA(Thr) + Trp-tRNA(Trp) + Val-tRNA(Val) → 106 H+ + 106 phosphate + 53 ADP + 53 GDP + 2 tRNA(Ala) + 10 tRNA(Arg) + tRNA(Leu) + 7 tRNA(Lys) + 2 tRNA(Met) + tRNA(Ser) + tRNA(Thr) + tRNA(Trp) + tRNA(Val) + YDL133C_A_peptide  (cytoplasm)

20946. r_YDL136W_peptide_translation
   486 H2O + 243 ATP + 243 GTP + 13 Ala-tRNA(Ala) + 11 Arg-tRNA(Arg) + Asn-tRNA(Asn) + 2 Asp-tRNA(Asp) + Cys-tRNA(Cys) + 11 Gln-tRNA(Gln) + 8 Glu-tRNA(Glu) + 2 Gly-tRNA(Gly) + 5 Ile-tRNA(Ile) + 13 Leu-tRNA(Leu) + 22 Lys-tRNA(Lys) + 2 Met-tRNA(Met) + 2 Phe-tRNA(Phe) + 4 Pro-tRNA(Pro) + 6 Ser-tRNA(Ser) + 6 Thr-tRNA(Thr) + 4 Tyr-tRNA(Tyr) + 8 Val-tRNA(Val) → 486 H+ + 486 phosphate + 243 ADP + 243 GDP + 13 tRNA(Ala) + 11 tRNA(Arg) + tRNA(Asn) + 2 tRNA(Asp) + tRNA(Cys) + 11 tRNA(Gln) + 8 tRNA(Glu) + 2 tRNA(Gly) + 5 tRNA(Ile) + 13 tRNA(Leu) + 22 tRNA(Lys) + 2 tRNA(Met) + 2 tRNA(Phe) + 4 tRNA(Pro) + 6 tRNA(Ser) + 6 tRNA(Thr) + 4 tRNA(Tyr) + 8 tRNA(Val) + YDL136W_peptide  (cytoplasm)

20947. r_YDL147W_peptide_translation
   1786 H2O + 893 ATP + 893 GTP + 20 Ala-tRNA(Ala) + 15 Arg-tRNA(Arg) + 24 Asn-tRNA(Asn) + 25 Asp-tRNA(Asp) + 2 Cys-tRNA(Cys) + 24 Gln-tRNA(Gln) + 45 Glu-tRNA(Glu) + 10 Gly-tRNA(Gly) + 11 His-tRNA(His) + 35 Ile-tRNA(Ile) + 61 Leu-tRNA(Leu) + 46 Lys-tRNA(Lys) + 9 Met-tRNA(Met) + 8 Phe-tRNA(Phe) + 9 Pro-tRNA(Pro) + 33 Ser-tRNA(Ser) + 19 Thr-tRNA(Thr) + 5 Trp-tRNA(Trp) + 18 Tyr-tRNA(Tyr) + 27 Val-tRNA(Val) → 1786 H+ + 1786 phosphate + 893 ADP + 893 GDP + 20 tRNA(Ala) + 15 tRNA(Arg) + 24 tRNA(Asn) + 25 tRNA(Asp) + 2 tRNA(Cys) + 24 tRNA(Gln) + 45 tRNA(Glu) + 10 tRNA(Gly) + 11 tRNA(His) + 35 tRNA(Ile) + 61 tRNA(Leu) + 46 tRNA(Lys) + 9 tRNA(Met) + 8 tRNA(Phe) + 9 tRNA(Pro) + 33 tRNA(Ser) + 19 tRNA(Thr) + 5 tRNA(Trp) + 18 tRNA(Tyr) + 27 tRNA(Val) + YDL147W_peptide  (cytoplasm)

20948. r_YDL148C_peptide_translation
   3246 H2O + 1623 ATP + 1623 GTP + 47 Ala-tRNA(Ala) + 50 Arg-tRNA(Arg) + 45 Asn-tRNA(Asn) + 62 Asp-tRNA(Asp) + 3 Cys-tRNA(Cys) + 40 Gln-tRNA(Gln) + 87 Glu-tRNA(Glu) + 31 Gly-tRNA(Gly) + 13 His-tRNA(His) + 52 Ile-tRNA(Ile) + 72 Leu-tRNA(Leu) + 98 Lys-tRNA(Lys) + 21 Met-tRNA(Met) + 35 Phe-tRNA(Phe) + 26 Pro-tRNA(Pro) + 46 Ser-tRNA(Ser) + 32 Thr-tRNA(Thr) + 2 Trp-tRNA(Trp) + 20 Tyr-tRNA(Tyr) + 29 Val-tRNA(Val) → 3246 H+ + 3246 phosphate + 1623 ADP + 1623 GDP + 47 tRNA(Ala) + 50 tRNA(Arg) + 45 tRNA(Asn) + 62 tRNA(Asp) + 3 tRNA(Cys) + 40 tRNA(Gln) + 87 tRNA(Glu) + 31 tRNA(Gly) + 13 tRNA(His) + 52 tRNA(Ile) + 72 tRNA(Leu) + 98 tRNA(Lys) + 21 tRNA(Met) + 35 tRNA(Phe) + 26 tRNA(Pro) + 46 tRNA(Ser) + 32 tRNA(Thr) + 2 tRNA(Trp) + 20 tRNA(Tyr) + 29 tRNA(Val) + YDL148C_peptide  (cytoplasm)

20949. r_YDL153C_peptide_translation
   2446 H2O + 1223 ATP + 1223 GTP + 37 Ala-tRNA(Ala) + 32 Arg-tRNA(Arg) + 35 Asn-tRNA(Asn) + 65 Asp-tRNA(Asp) + Cys-tRNA(Cys) + 24 Gln-tRNA(Gln) + 93 Glu-tRNA(Glu) + 35 Gly-tRNA(Gly) + 8 His-tRNA(His) + 24 Ile-tRNA(Ile) + 43 Leu-tRNA(Leu) + 65 Lys-tRNA(Lys) + 12 Met-tRNA(Met) + 19 Phe-tRNA(Phe) + 11 Pro-tRNA(Pro) + 41 Ser-tRNA(Ser) + 24 Thr-tRNA(Thr) + 3 Trp-tRNA(Trp) + 19 Tyr-tRNA(Tyr) + 20 Val-tRNA(Val) → 2446 H+ + 2446 phosphate + 1223 ADP + 1223 GDP + 37 tRNA(Ala) + 32 tRNA(Arg) + 35 tRNA(Asn) + 65 tRNA(Asp) + tRNA(Cys) + 24 tRNA(Gln) + 93 tRNA(Glu) + 35 tRNA(Gly) + 8 tRNA(His) + 24 tRNA(Ile) + 43 tRNA(Leu) + 65 tRNA(Lys) + 12 tRNA(Met) + 19 tRNA(Phe) + 11 tRNA(Pro) + 41 tRNA(Ser) + 24 tRNA(Thr) + 3 tRNA(Trp) + 19 tRNA(Tyr) + 20 tRNA(Val) + YDL153C_peptide  (cytoplasm)

20950. r_YDL184C_peptide_translation
   106 H2O + 53 ATP + 53 GTP + 2 Ala-tRNA(Ala) + 10 Arg-tRNA(Arg) + Leu-tRNA(Leu) + 7 Lys-tRNA(Lys) + 2 Met-tRNA(Met) + Ser-tRNA(Ser) + Thr-tRNA(Thr) + Trp-tRNA(Trp) + Val-tRNA(Val) → 106 H+ + 106 phosphate + 53 ADP + 53 GDP + 2 tRNA(Ala) + 10 tRNA(Arg) + tRNA(Leu) + 7 tRNA(Lys) + 2 tRNA(Met) + tRNA(Ser) + tRNA(Thr) + tRNA(Trp) + tRNA(Val) + YDL184C_peptide  (cytoplasm)

20951. r_YDL191W_peptide_translation
   486 H2O + 243 ATP + 243 GTP + 13 Ala-tRNA(Ala) + 11 Arg-tRNA(Arg) + Asn-tRNA(Asn) + 2 Asp-tRNA(Asp) + Cys-tRNA(Cys) + 11 Gln-tRNA(Gln) + 8 Glu-tRNA(Glu) + 2 Gly-tRNA(Gly) + 5 Ile-tRNA(Ile) + 13 Leu-tRNA(Leu) + 22 Lys-tRNA(Lys) + 2 Met-tRNA(Met) + 2 Phe-tRNA(Phe) + 4 Pro-tRNA(Pro) + 6 Ser-tRNA(Ser) + 6 Thr-tRNA(Thr) + 4 Tyr-tRNA(Tyr) + 8 Val-tRNA(Val) → 486 H+ + 486 phosphate + 243 ADP + 243 GDP + 13 tRNA(Ala) + 11 tRNA(Arg) + tRNA(Asn) + 2 tRNA(Asp) + tRNA(Cys) + 11 tRNA(Gln) + 8 tRNA(Glu) + 2 tRNA(Gly) + 5 tRNA(Ile) + 13 tRNA(Leu) + 22 tRNA(Lys) + 2 tRNA(Met) + 2 tRNA(Phe) + 4 tRNA(Pro) + 6 tRNA(Ser) + 6 tRNA(Thr) + 4 tRNA(Tyr) + 8 tRNA(Val) + YDL191W_peptide  (cytoplasm)

20952. r_YDL213C_peptide_translation
   906 H2O + 453 ATP + 453 GTP + 15 Ala-tRNA(Ala) + 17 Arg-tRNA(Arg) + 13 Asn-tRNA(Asn) + 15 Asp-tRNA(Asp) + 12 Gln-tRNA(Gln) + 18 Glu-tRNA(Glu) + 21 Gly-tRNA(Gly) + 3 His-tRNA(His) + 11 Ile-tRNA(Ile) + 17 Leu-tRNA(Leu) + 38 Lys-tRNA(Lys) + 4 Met-tRNA(Met) + 6 Phe-tRNA(Phe) + 8 Pro-tRNA(Pro) + 8 Ser-tRNA(Ser) + 12 Thr-tRNA(Thr) + 8 Val-tRNA(Val) → 906 H+ + 906 phosphate + 453 ADP + 453 GDP + 15 tRNA(Ala) + 17 tRNA(Arg) + 13 tRNA(Asn) + 15 tRNA(Asp) + 12 tRNA(Gln) + 18 tRNA(Glu) + 21 tRNA(Gly) + 3 tRNA(His) + 11 tRNA(Ile) + 17 tRNA(Leu) + 38 tRNA(Lys) + 4 tRNA(Met) + 6 tRNA(Phe) + 8 tRNA(Pro) + 8 tRNA(Ser) + 12 tRNA(Thr) + 8 tRNA(Val) + YDL213C_peptide  (cytoplasm)

20953. r_YDR012W_peptide_translation
   1454 H2O + 727 ATP + 727 GTP + 46 Ala-tRNA(Ala) + 25 Arg-tRNA(Arg) + 16 Asn-tRNA(Asn) + 7 Asp-tRNA(Asp) + Cys-tRNA(Cys) + 12 Gln-tRNA(Gln) + 16 Glu-tRNA(Glu) + 28 Gly-tRNA(Gly) + 10 His-tRNA(His) + 15 Ile-tRNA(Ile) + 28 Leu-tRNA(Leu) + 32 Lys-tRNA(Lys) + 4 Met-tRNA(Met) + 8 Phe-tRNA(Phe) + 17 Pro-tRNA(Pro) + 25 Ser-tRNA(Ser) + 27 Thr-tRNA(Thr) + 6 Trp-tRNA(Trp) + 6 Tyr-tRNA(Tyr) + 34 Val-tRNA(Val) → 1454 H+ + 1454 phosphate + 727 ADP + 727 GDP + 46 tRNA(Ala) + 25 tRNA(Arg) + 16 tRNA(Asn) + 7 tRNA(Asp) + tRNA(Cys) + 12 tRNA(Gln) + 16 tRNA(Glu) + 28 tRNA(Gly) + 10 tRNA(His) + 15 tRNA(Ile) + 28 tRNA(Leu) + 32 tRNA(Lys) + 4 tRNA(Met) + 8 tRNA(Phe) + 17 tRNA(Pro) + 25 tRNA(Ser) + 27 tRNA(Thr) + 6 tRNA(Trp) + 6 tRNA(Tyr) + 34 tRNA(Val) + YDR012W_peptide  (cytoplasm)

20954. r_YDR021W_peptide_translation
   1602 H2O + 801 ATP + 801 GTP + 21 Ala-tRNA(Ala) + 19 Arg-tRNA(Arg) + 17 Asn-tRNA(Asn) + 29 Asp-tRNA(Asp) + 5 Cys-tRNA(Cys) + 24 Gln-tRNA(Gln) + 20 Glu-tRNA(Glu) + 22 Gly-tRNA(Gly) + 4 His-tRNA(His) + 34 Ile-tRNA(Ile) + 36 Leu-tRNA(Leu) + 39 Lys-tRNA(Lys) + 14 Met-tRNA(Met) + 17 Phe-tRNA(Phe) + 8 Pro-tRNA(Pro) + 27 Ser-tRNA(Ser) + 22 Thr-tRNA(Thr) + 3 Trp-tRNA(Trp) + 9 Tyr-tRNA(Tyr) + 30 Val-tRNA(Val) → 1602 H+ + 1602 phosphate + 801 ADP + 801 GDP + 21 tRNA(Ala) + 19 tRNA(Arg) + 17 tRNA(Asn) + 29 tRNA(Asp) + 5 tRNA(Cys) + 24 tRNA(Gln) + 20 tRNA(Glu) + 22 tRNA(Gly) + 4 tRNA(His) + 34 tRNA(Ile) + 36 tRNA(Leu) + 39 tRNA(Lys) + 14 tRNA(Met) + 17 tRNA(Phe) + 8 tRNA(Pro) + 27 tRNA(Ser) + 22 tRNA(Thr) + 3 tRNA(Trp) + 9 tRNA(Tyr) + 30 tRNA(Val) + YDR021W_peptide  (cytoplasm)

20955. r_YDR025W_peptide_translation
   630 H2O + 315 ATP + 315 GTP + 10 Ala-tRNA(Ala) + 12 Arg-tRNA(Arg) + 7 Asn-tRNA(Asn) + 2 Asp-tRNA(Asp) + 2 Cys-tRNA(Cys) + 6 Gln-tRNA(Gln) + 4 Glu-tRNA(Glu) + 9 Gly-tRNA(Gly) + 5 His-tRNA(His) + 10 Ile-tRNA(Ile) + 5 Leu-tRNA(Leu) + 20 Lys-tRNA(Lys) + 3 Met-tRNA(Met) + 8 Phe-tRNA(Phe) + 8 Pro-tRNA(Pro) + 9 Ser-tRNA(Ser) + 13 Thr-tRNA(Thr) + Trp-tRNA(Trp) + 6 Tyr-tRNA(Tyr) + 17 Val-tRNA(Val) → 630 H+ + 630 phosphate + 315 ADP + 315 GDP + 10 tRNA(Ala) + 12 tRNA(Arg) + 7 tRNA(Asn) + 2 tRNA(Asp) + 2 tRNA(Cys) + 6 tRNA(Gln) + 4 tRNA(Glu) + 9 tRNA(Gly) + 5 tRNA(His) + 10 tRNA(Ile) + 5 tRNA(Leu) + 20 tRNA(Lys) + 3 tRNA(Met) + 8 tRNA(Phe) + 8 tRNA(Pro) + 9 tRNA(Ser) + 13 tRNA(Thr) + tRNA(Trp) + 6 tRNA(Tyr) + 17 tRNA(Val) + YDR025W_peptide  (cytoplasm)

20956. r_YDR060W_peptide_translation
   4106 H2O + 2053 ATP + 2053 GTP + 56 Ala-tRNA(Ala) + 31 Arg-tRNA(Arg) + 65 Asn-tRNA(Asn) + 96 Asp-tRNA(Asp) + 2 Cys-tRNA(Cys) + 45 Gln-tRNA(Gln) + 97 Glu-tRNA(Glu) + 37 Gly-tRNA(Gly) + 17 His-tRNA(His) + 52 Ile-tRNA(Ile) + 96 Leu-tRNA(Leu) + 108 Lys-tRNA(Lys) + 12 Met-tRNA(Met) + 46 Phe-tRNA(Phe) + 28 Pro-tRNA(Pro) + 100 Ser-tRNA(Ser) + 51 Thr-tRNA(Thr) + 5 Trp-tRNA(Trp) + 31 Tyr-tRNA(Tyr) + 51 Val-tRNA(Val) → 4106 H+ + 4106 phosphate + 2053 ADP + 2053 GDP + 56 tRNA(Ala) + 31 tRNA(Arg) + 65 tRNA(Asn) + 96 tRNA(Asp) + 2 tRNA(Cys) + 45 tRNA(Gln) + 97 tRNA(Glu) + 37 tRNA(Gly) + 17 tRNA(His) + 52 tRNA(Ile) + 96 tRNA(Leu) + 108 tRNA(Lys) + 12 tRNA(Met) + 46 tRNA(Phe) + 28 tRNA(Pro) + 100 tRNA(Ser) + 51 tRNA(Thr) + 5 tRNA(Trp) + 31 tRNA(Tyr) + 51 tRNA(Val) + YDR060W_peptide  (cytoplasm)

20957. r_YDR064W_peptide_translation
   610 H2O + 305 ATP + 305 GTP + 15 Ala-tRNA(Ala) + 14 Arg-tRNA(Arg) + 6 Asn-tRNA(Asn) + 4 Asp-tRNA(Asp) + 3 Gln-tRNA(Gln) + 7 Glu-tRNA(Glu) + 8 Gly-tRNA(Gly) + 4 His-tRNA(His) + 13 Ile-tRNA(Ile) + 14 Leu-tRNA(Leu) + 13 Lys-tRNA(Lys) + 4 Met-tRNA(Met) + 2 Phe-tRNA(Phe) + 7 Pro-tRNA(Pro) + 14 Ser-tRNA(Ser) + 5 Thr-tRNA(Thr) + 2 Trp-tRNA(Trp) + 7 Tyr-tRNA(Tyr) + 10 Val-tRNA(Val) → 610 H+ + 610 phosphate + 305 ADP + 305 GDP + 15 tRNA(Ala) + 14 tRNA(Arg) + 6 tRNA(Asn) + 4 tRNA(Asp) + 3 tRNA(Gln) + 7 tRNA(Glu) + 8 tRNA(Gly) + 4 tRNA(His) + 13 tRNA(Ile) + 14 tRNA(Leu) + 13 tRNA(Lys) + 4 tRNA(Met) + 2 tRNA(Phe) + 7 tRNA(Pro) + 14 tRNA(Ser) + 5 tRNA(Thr) + 2 tRNA(Trp) + 7 tRNA(Tyr) + 10 tRNA(Val) + YDR064W_peptide  (cytoplasm)

20958. r_YDR087C_peptide_translation
   1118 H2O + 559 ATP + 559 GTP + 12 Ala-tRNA(Ala) + 16 Arg-tRNA(Arg) + 16 Asn-tRNA(Asn) + 23 Asp-tRNA(Asp) + Cys-tRNA(Cys) + 9 Gln-tRNA(Gln) + 31 Glu-tRNA(Glu) + 9 Gly-tRNA(Gly) + 3 His-tRNA(His) + 15 Ile-tRNA(Ile) + 31 Leu-tRNA(Leu) + 29 Lys-tRNA(Lys) + 5 Met-tRNA(Met) + 14 Phe-tRNA(Phe) + 7 Pro-tRNA(Pro) + 17 Ser-tRNA(Ser) + 10 Thr-tRNA(Thr) + 9 Trp-tRNA(Trp) + 10 Tyr-tRNA(Tyr) + 12 Val-tRNA(Val) → 1118 H+ + 1118 phosphate + 559 ADP + 559 GDP + 12 tRNA(Ala) + 16 tRNA(Arg) + 16 tRNA(Asn) + 23 tRNA(Asp) + tRNA(Cys) + 9 tRNA(Gln) + 31 tRNA(Glu) + 9 tRNA(Gly) + 3 tRNA(His) + 15 tRNA(Ile) + 31 tRNA(Leu) + 29 tRNA(Lys) + 5 tRNA(Met) + 14 tRNA(Phe) + 7 tRNA(Pro) + 17 tRNA(Ser) + 10 tRNA(Thr) + 9 tRNA(Trp) + 10 tRNA(Tyr) + 12 tRNA(Val) + YDR087C_peptide  (cytoplasm)

20959. r_YDR101C_peptide_translation
   2378 H2O + 1189 ATP + 1189 GTP + 35 Ala-tRNA(Ala) + 23 Arg-tRNA(Arg) + 23 Asn-tRNA(Asn) + 31 Asp-tRNA(Asp) + 9 Cys-tRNA(Cys) + 27 Gln-tRNA(Gln) + 34 Glu-tRNA(Glu) + 38 Gly-tRNA(Gly) + 15 His-tRNA(His) + 38 Ile-tRNA(Ile) + 68 Leu-tRNA(Leu) + 40 Lys-tRNA(Lys) + 10 Met-tRNA(Met) + 12 Phe-tRNA(Phe) + 27 Pro-tRNA(Pro) + 51 Ser-tRNA(Ser) + 52 Thr-tRNA(Thr) + 6 Trp-tRNA(Trp) + 15 Tyr-tRNA(Tyr) + 40 Val-tRNA(Val) → 2378 H+ + 2378 phosphate + 1189 ADP + 1189 GDP + 35 tRNA(Ala) + 23 tRNA(Arg) + 23 tRNA(Asn) + 31 tRNA(Asp) + 9 tRNA(Cys) + 27 tRNA(Gln) + 34 tRNA(Glu) + 38 tRNA(Gly) + 15 tRNA(His) + 38 tRNA(Ile) + 68 tRNA(Leu) + 40 tRNA(Lys) + 10 tRNA(Met) + 12 tRNA(Phe) + 27 tRNA(Pro) + 51 tRNA(Ser) + 52 tRNA(Thr) + 6 tRNA(Trp) + 15 tRNA(Tyr) + 40 tRNA(Val) + YDR101C_peptide  (cytoplasm)

20960. r_YDR312W_peptide_translation
   1818 H2O + 909 ATP + 909 GTP + 20 Ala-tRNA(Ala) + 31 Arg-tRNA(Arg) + 21 Asn-tRNA(Asn) + 32 Asp-tRNA(Asp) + 2 Cys-tRNA(Cys) + 22 Gln-tRNA(Gln) + 43 Glu-tRNA(Glu) + 18 Gly-tRNA(Gly) + 12 His-tRNA(His) + 25 Ile-tRNA(Ile) + 37 Leu-tRNA(Leu) + 52 Lys-tRNA(Lys) + 13 Met-tRNA(Met) + 13 Phe-tRNA(Phe) + 20 Pro-tRNA(Pro) + 37 Ser-tRNA(Ser) + 21 Thr-tRNA(Thr) + 5 Tyr-tRNA(Tyr) + 30 Val-tRNA(Val) → 1818 H+ + 1818 phosphate + 909 ADP + 909 GDP + 20 tRNA(Ala) + 31 tRNA(Arg) + 21 tRNA(Asn) + 32 tRNA(Asp) + 2 tRNA(Cys) + 22 tRNA(Gln) + 43 tRNA(Glu) + 18 tRNA(Gly) + 12 tRNA(His) + 25 tRNA(Ile) + 37 tRNA(Leu) + 52 tRNA(Lys) + 13 tRNA(Met) + 13 tRNA(Phe) + 20 tRNA(Pro) + 37 tRNA(Ser) + 21 tRNA(Thr) + 5 tRNA(Tyr) + 30 tRNA(Val) + YDR312W_peptide  (cytoplasm)

20961. r_YDR324C_peptide_translation
   3110 H2O + 1555 ATP + 1555 GTP + 25 Ala-tRNA(Ala) + 37 Arg-tRNA(Arg) + 62 Asn-tRNA(Asn) + 57 Asp-tRNA(Asp) + 13 Cys-tRNA(Cys) + 25 Gln-tRNA(Gln) + 45 Glu-tRNA(Glu) + 38 Gly-tRNA(Gly) + 12 His-tRNA(His) + 56 Ile-tRNA(Ile) + 69 Leu-tRNA(Leu) + 59 Lys-tRNA(Lys) + 13 Met-tRNA(Met) + 32 Phe-tRNA(Phe) + 20 Pro-tRNA(Pro) + 78 Ser-tRNA(Ser) + 49 Thr-tRNA(Thr) + 17 Trp-tRNA(Trp) + 10 Tyr-tRNA(Tyr) + 60 Val-tRNA(Val) → 3110 H+ + 3110 phosphate + 1555 ADP + 1555 GDP + 25 tRNA(Ala) + 37 tRNA(Arg) + 62 tRNA(Asn) + 57 tRNA(Asp) + 13 tRNA(Cys) + 25 tRNA(Gln) + 45 tRNA(Glu) + 38 tRNA(Gly) + 12 tRNA(His) + 56 tRNA(Ile) + 69 tRNA(Leu) + 59 tRNA(Lys) + 13 tRNA(Met) + 32 tRNA(Phe) + 20 tRNA(Pro) + 78 tRNA(Ser) + 49 tRNA(Thr) + 17 tRNA(Trp) + 10 tRNA(Tyr) + 60 tRNA(Val) + YDR324C_peptide  (cytoplasm)

20962. r_YDR339C_peptide_translation
   762 H2O + 381 ATP + 381 GTP + 11 Ala-tRNA(Ala) + 12 Arg-tRNA(Arg) + 9 Asn-tRNA(Asn) + 11 Asp-tRNA(Asp) + 6 Cys-tRNA(Cys) + 9 Gln-tRNA(Gln) + 6 Glu-tRNA(Glu) + 9 Gly-tRNA(Gly) + 4 His-tRNA(His) + 15 Ile-tRNA(Ile) + 19 Leu-tRNA(Leu) + 24 Lys-tRNA(Lys) + 6 Met-tRNA(Met) + 6 Phe-tRNA(Phe) + 10 Pro-tRNA(Pro) + 6 Ser-tRNA(Ser) + 9 Thr-tRNA(Thr) + 6 Tyr-tRNA(Tyr) + 12 Val-tRNA(Val) → 762 H+ + 762 phosphate + 381 ADP + 381 GDP + 11 tRNA(Ala) + 12 tRNA(Arg) + 9 tRNA(Asn) + 11 tRNA(Asp) + 6 tRNA(Cys) + 9 tRNA(Gln) + 6 tRNA(Glu) + 9 tRNA(Gly) + 4 tRNA(His) + 15 tRNA(Ile) + 19 tRNA(Leu) + 24 tRNA(Lys) + 6 tRNA(Met) + 6 tRNA(Phe) + 10 tRNA(Pro) + 6 tRNA(Ser) + 9 tRNA(Thr) + 6 tRNA(Tyr) + 12 tRNA(Val) + YDR339C_peptide  (cytoplasm)

20963. r_YDR363W_A_peptide_translation
   362 H2O + 181 ATP + 181 GTP + 7 Ala-tRNA(Ala) + 2 Arg-tRNA(Arg) + 8 Asn-tRNA(Asn) + 12 Asp-tRNA(Asp) + 4 Gln-tRNA(Gln) + 13 Glu-tRNA(Glu) + Gly-tRNA(Gly) + 5 Ile-tRNA(Ile) + 4 Leu-tRNA(Leu) + 9 Lys-tRNA(Lys) + 2 Met-tRNA(Met) + 3 Phe-tRNA(Phe) + Pro-tRNA(Pro) + 4 Ser-tRNA(Ser) + 7 Thr-tRNA(Thr) + 3 Trp-tRNA(Trp) + Tyr-tRNA(Tyr) + 4 Val-tRNA(Val) → 362 H+ + 362 phosphate + 181 ADP + 181 GDP + 7 tRNA(Ala) + 2 tRNA(Arg) + 8 tRNA(Asn) + 12 tRNA(Asp) + 4 tRNA(Gln) + 13 tRNA(Glu) + tRNA(Gly) + 5 tRNA(Ile) + 4 tRNA(Leu) + 9 tRNA(Lys) + 2 tRNA(Met) + 3 tRNA(Phe) + tRNA(Pro) + 4 tRNA(Ser) + 7 tRNA(Thr) + 3 tRNA(Trp) + tRNA(Tyr) + 4 tRNA(Val) + YDR363W_A_peptide  (cytoplasm)

20964. r_YDR365C_peptide_translation
   2518 H2O + 1259 ATP + 1259 GTP + 30 Ala-tRNA(Ala) + 30 Arg-tRNA(Arg) + 35 Asn-tRNA(Asn) + 70 Asp-tRNA(Asp) + 3 Cys-tRNA(Cys) + 17 Gln-tRNA(Gln) + 76 Glu-tRNA(Glu) + 26 Gly-tRNA(Gly) + 9 His-tRNA(His) + 24 Ile-tRNA(Ile) + 30 Leu-tRNA(Leu) + 90 Lys-tRNA(Lys) + 13 Met-tRNA(Met) + 24 Phe-tRNA(Phe) + 18 Pro-tRNA(Pro) + 50 Ser-tRNA(Ser) + 31 Thr-tRNA(Thr) + 2 Trp-tRNA(Trp) + 17 Tyr-tRNA(Tyr) + 34 Val-tRNA(Val) → 2518 H+ + 2518 phosphate + 1259 ADP + 1259 GDP + 30 tRNA(Ala) + 30 tRNA(Arg) + 35 tRNA(Asn) + 70 tRNA(Asp) + 3 tRNA(Cys) + 17 tRNA(Gln) + 76 tRNA(Glu) + 26 tRNA(Gly) + 9 tRNA(His) + 24 tRNA(Ile) + 30 tRNA(Leu) + 90 tRNA(Lys) + 13 tRNA(Met) + 24 tRNA(Phe) + 18 tRNA(Pro) + 50 tRNA(Ser) + 31 tRNA(Thr) + 2 tRNA(Trp) + 17 tRNA(Tyr) + 34 tRNA(Val) + YDR365C_peptide  (cytoplasm)

20965. r_YDR382W_peptide_translation
   446 H2O + 223 ATP + 223 GTP + 23 Ala-tRNA(Ala) + Arg-tRNA(Arg) + 2 Asn-tRNA(Asn) + 7 Asp-tRNA(Asp) + 2 Gln-tRNA(Gln) + 16 Glu-tRNA(Glu) + 14 Gly-tRNA(Gly) + 4 Ile-tRNA(Ile) + 9 Leu-tRNA(Leu) + 7 Lys-tRNA(Lys) + 3 Met-tRNA(Met) + 3 Phe-tRNA(Phe) + 2 Pro-tRNA(Pro) + 8 Ser-tRNA(Ser) + 2 Thr-tRNA(Thr) + 2 Tyr-tRNA(Tyr) + 6 Val-tRNA(Val) → 446 H+ + 446 phosphate + 223 ADP + 223 GDP + 23 tRNA(Ala) + tRNA(Arg) + 2 tRNA(Asn) + 7 tRNA(Asp) + 2 tRNA(Gln) + 16 tRNA(Glu) + 14 tRNA(Gly) + 4 tRNA(Ile) + 9 tRNA(Leu) + 7 tRNA(Lys) + 3 tRNA(Met) + 3 tRNA(Phe) + 2 tRNA(Pro) + 8 tRNA(Ser) + 2 tRNA(Thr) + 2 tRNA(Tyr) + 6 tRNA(Val) + YDR382W_peptide  (cytoplasm)

20966. r_YDR394W_peptide_translation
   1718 H2O + 859 ATP + 859 GTP + 32 Ala-tRNA(Ala) + 30 Arg-tRNA(Arg) + 17 Asn-tRNA(Asn) + 31 Asp-tRNA(Asp) + 18 Gln-tRNA(Gln) + 33 Glu-tRNA(Glu) + 22 Gly-tRNA(Gly) + 4 His-tRNA(His) + 29 Ile-tRNA(Ile) + 46 Leu-tRNA(Leu) + 26 Lys-tRNA(Lys) + 12 Met-tRNA(Met) + 12 Phe-tRNA(Phe) + 19 Pro-tRNA(Pro) + 30 Ser-tRNA(Ser) + 21 Thr-tRNA(Thr) + 12 Tyr-tRNA(Tyr) + 35 Val-tRNA(Val) → 1718 H+ + 1718 phosphate + 859 ADP + 859 GDP + 32 tRNA(Ala) + 30 tRNA(Arg) + 17 tRNA(Asn) + 31 tRNA(Asp) + 18 tRNA(Gln) + 33 tRNA(Glu) + 22 tRNA(Gly) + 4 tRNA(His) + 29 tRNA(Ile) + 46 tRNA(Leu) + 26 tRNA(Lys) + 12 tRNA(Met) + 12 tRNA(Phe) + 19 tRNA(Pro) + 30 tRNA(Ser) + 21 tRNA(Thr) + 12 tRNA(Tyr) + 35 tRNA(Val) + YDR394W_peptide  (cytoplasm)

20967. r_YDR412W_peptide_translation
   946 H2O + 473 ATP + 473 GTP + 11 Ala-tRNA(Ala) + 19 Arg-tRNA(Arg) + 16 Asn-tRNA(Asn) + 19 Asp-tRNA(Asp) + 14 Gln-tRNA(Gln) + 27 Glu-tRNA(Glu) + 7 Gly-tRNA(Gly) + 3 His-tRNA(His) + 10 Ile-tRNA(Ile) + 18 Leu-tRNA(Leu) + 36 Lys-tRNA(Lys) + 3 Met-tRNA(Met) + 9 Phe-tRNA(Phe) + 3 Pro-tRNA(Pro) + 10 Ser-tRNA(Ser) + 14 Thr-tRNA(Thr) + Trp-tRNA(Trp) + 6 Tyr-tRNA(Tyr) + 10 Val-tRNA(Val) → 946 H+ + 946 phosphate + 473 ADP + 473 GDP + 11 tRNA(Ala) + 19 tRNA(Arg) + 16 tRNA(Asn) + 19 tRNA(Asp) + 14 tRNA(Gln) + 27 tRNA(Glu) + 7 tRNA(Gly) + 3 tRNA(His) + 10 tRNA(Ile) + 18 tRNA(Leu) + 36 tRNA(Lys) + 3 tRNA(Met) + 9 tRNA(Phe) + 3 tRNA(Pro) + 10 tRNA(Ser) + 14 tRNA(Thr) + tRNA(Trp) + 6 tRNA(Tyr) + 10 tRNA(Val) + YDR412W_peptide  (cytoplasm)

20968. r_YDR418W_peptide_translation
   666 H2O + 333 ATP + 333 GTP + 16 Ala-tRNA(Ala) + 8 Arg-tRNA(Arg) + 7 Asn-tRNA(Asn) + 8 Asp-tRNA(Asp) + Cys-tRNA(Cys) + 6 Gln-tRNA(Gln) + 12 Glu-tRNA(Glu) + 13 Gly-tRNA(Gly) + 2 His-tRNA(His) + 15 Ile-tRNA(Ile) + 11 Leu-tRNA(Leu) + 18 Lys-tRNA(Lys) + 3 Met-tRNA(Met) + 4 Phe-tRNA(Phe) + 11 Pro-tRNA(Pro) + 10 Ser-tRNA(Ser) + 6 Thr-tRNA(Thr) + 2 Tyr-tRNA(Tyr) + 13 Val-tRNA(Val) → 666 H+ + 666 phosphate + 333 ADP + 333 GDP + 16 tRNA(Ala) + 8 tRNA(Arg) + 7 tRNA(Asn) + 8 tRNA(Asp) + tRNA(Cys) + 6 tRNA(Gln) + 12 tRNA(Glu) + 13 tRNA(Gly) + 2 tRNA(His) + 15 tRNA(Ile) + 11 tRNA(Leu) + 18 tRNA(Lys) + 3 tRNA(Met) + 4 tRNA(Phe) + 11 tRNA(Pro) + 10 tRNA(Ser) + 6 tRNA(Thr) + 2 tRNA(Tyr) + 13 tRNA(Val) + YDR418W_peptide  (cytoplasm)

20969. r_YDR427W_peptide_translation
   1578 H2O + 789 ATP + 789 GTP + 14 Ala-tRNA(Ala) + 14 Arg-tRNA(Arg) + 19 Asn-tRNA(Asn) + 35 Asp-tRNA(Asp) + Cys-tRNA(Cys) + 18 Gln-tRNA(Gln) + 23 Glu-tRNA(Glu) + 11 Gly-tRNA(Gly) + 8 His-tRNA(His) + 28 Ile-tRNA(Ile) + 57 Leu-tRNA(Leu) + 35 Lys-tRNA(Lys) + 9 Met-tRNA(Met) + 23 Phe-tRNA(Phe) + 9 Pro-tRNA(Pro) + 35 Ser-tRNA(Ser) + 19 Thr-tRNA(Thr) + 5 Trp-tRNA(Trp) + 14 Tyr-tRNA(Tyr) + 17 Val-tRNA(Val) → 1578 H+ + 1578 phosphate + 789 ADP + 789 GDP + 14 tRNA(Ala) + 14 tRNA(Arg) + 19 tRNA(Asn) + 35 tRNA(Asp) + tRNA(Cys) + 18 tRNA(Gln) + 23 tRNA(Glu) + 11 tRNA(Gly) + 8 tRNA(His) + 28 tRNA(Ile) + 57 tRNA(Leu) + 35 tRNA(Lys) + 9 tRNA(Met) + 23 tRNA(Phe) + 9 tRNA(Pro) + 35 tRNA(Ser) + 19 tRNA(Thr) + 5 tRNA(Trp) + 14 tRNA(Tyr) + 17 tRNA(Val) + YDR427W_peptide  (cytoplasm)

20970. r_YDR447C_peptide_translation
   550 H2O + 275 ATP + 275 GTP + 6 Ala-tRNA(Ala) + 17 Arg-tRNA(Arg) + 7 Asn-tRNA(Asn) + 7 Asp-tRNA(Asp) + Cys-tRNA(Cys) + 7 Gln-tRNA(Gln) + 7 Glu-tRNA(Glu) + 6 Gly-tRNA(Gly) + His-tRNA(His) + 7 Ile-tRNA(Ile) + 15 Leu-tRNA(Leu) + 14 Lys-tRNA(Lys) + 3 Met-tRNA(Met) + 2 Phe-tRNA(Phe) + 4 Pro-tRNA(Pro) + 10 Ser-tRNA(Ser) + 8 Thr-tRNA(Thr) + 5 Tyr-tRNA(Tyr) + 10 Val-tRNA(Val) → 550 H+ + 550 phosphate + 275 ADP + 275 GDP + 6 tRNA(Ala) + 17 tRNA(Arg) + 7 tRNA(Asn) + 7 tRNA(Asp) + tRNA(Cys) + 7 tRNA(Gln) + 7 tRNA(Glu) + 6 tRNA(Gly) + tRNA(His) + 7 tRNA(Ile) + 15 tRNA(Leu) + 14 tRNA(Lys) + 3 tRNA(Met) + 2 tRNA(Phe) + 4 tRNA(Pro) + 10 tRNA(Ser) + 8 tRNA(Thr) + 5 tRNA(Tyr) + 10 tRNA(Val) + YDR447C_peptide  (cytoplasm)

20971. r_YDR449C_peptide_translation
   1766 H2O + 883 ATP + 883 GTP + 14 Ala-tRNA(Ala) + 22 Arg-tRNA(Arg) + 36 Asn-tRNA(Asn) + 30 Asp-tRNA(Asp) + 5 Cys-tRNA(Cys) + 18 Gln-tRNA(Gln) + 28 Glu-tRNA(Glu) + 12 Gly-tRNA(Gly) + 8 His-tRNA(His) + 33 Ile-tRNA(Ile) + 51 Leu-tRNA(Leu) + 47 Lys-tRNA(Lys) + 15 Met-tRNA(Met) + 16 Phe-tRNA(Phe) + 12 Pro-tRNA(Pro) + 28 Ser-tRNA(Ser) + 15 Thr-tRNA(Thr) + 5 Trp-tRNA(Trp) + 29 Tyr-tRNA(Tyr) + 17 Val-tRNA(Val) → 1766 H+ + 1766 phosphate + 883 ADP + 883 GDP + 14 tRNA(Ala) + 22 tRNA(Arg) + 36 tRNA(Asn) + 30 tRNA(Asp) + 5 tRNA(Cys) + 18 tRNA(Gln) + 28 tRNA(Glu) + 12 tRNA(Gly) + 8 tRNA(His) + 33 tRNA(Ile) + 51 tRNA(Leu) + 47 tRNA(Lys) + 15 tRNA(Met) + 16 tRNA(Phe) + 12 tRNA(Pro) + 28 tRNA(Ser) + 15 tRNA(Thr) + 5 tRNA(Trp) + 29 tRNA(Tyr) + 17 tRNA(Val) + YDR449C_peptide  (cytoplasm)

20972. r_YDR450W_peptide_translation
   590 H2O + 295 ATP + 295 GTP + 7 Ala-tRNA(Ala) + 16 Arg-tRNA(Arg) + 9 Asn-tRNA(Asn) + 8 Asp-tRNA(Asp) + Cys-tRNA(Cys) + 8 Gln-tRNA(Gln) + 7 Glu-tRNA(Glu) + 10 Gly-tRNA(Gly) + 7 His-tRNA(His) + 10 Ile-tRNA(Ile) + 15 Leu-tRNA(Leu) + 11 Lys-tRNA(Lys) + 3 Met-tRNA(Met) + 3 Phe-tRNA(Phe) + 2 Pro-tRNA(Pro) + 4 Ser-tRNA(Ser) + 10 Thr-tRNA(Thr) + 2 Trp-tRNA(Trp) + 4 Tyr-tRNA(Tyr) + 10 Val-tRNA(Val) → 590 H+ + 590 phosphate + 295 ADP + 295 GDP + 7 tRNA(Ala) + 16 tRNA(Arg) + 9 tRNA(Asn) + 8 tRNA(Asp) + tRNA(Cys) + 8 tRNA(Gln) + 7 tRNA(Glu) + 10 tRNA(Gly) + 7 tRNA(His) + 10 tRNA(Ile) + 15 tRNA(Leu) + 11 tRNA(Lys) + 3 tRNA(Met) + 3 tRNA(Phe) + 2 tRNA(Pro) + 4 tRNA(Ser) + 10 tRNA(Thr) + 2 tRNA(Trp) + 4 tRNA(Tyr) + 10 tRNA(Val) + YDR450W_peptide  (cytoplasm)

20973. r_YDR471W_peptide_translation
   550 H2O + 275 ATP + 275 GTP + 12 Ala-tRNA(Ala) + 8 Arg-tRNA(Arg) + 3 Asn-tRNA(Asn) + 2 Asp-tRNA(Asp) + 4 Gln-tRNA(Gln) + 9 Glu-tRNA(Glu) + 8 Gly-tRNA(Gly) + 6 His-tRNA(His) + 4 Ile-tRNA(Ile) + 6 Leu-tRNA(Leu) + 23 Lys-tRNA(Lys) + 2 Met-tRNA(Met) + 9 Phe-tRNA(Phe) + 6 Pro-tRNA(Pro) + 7 Ser-tRNA(Ser) + 6 Thr-tRNA(Thr) + Trp-tRNA(Trp) + 4 Tyr-tRNA(Tyr) + 17 Val-tRNA(Val) → 550 H+ + 550 phosphate + 275 ADP + 275 GDP + 12 tRNA(Ala) + 8 tRNA(Arg) + 3 tRNA(Asn) + 2 tRNA(Asp) + 4 tRNA(Gln) + 9 tRNA(Glu) + 8 tRNA(Gly) + 6 tRNA(His) + 4 tRNA(Ile) + 6 tRNA(Leu) + 23 tRNA(Lys) + 2 tRNA(Met) + 9 tRNA(Phe) + 6 tRNA(Pro) + 7 tRNA(Ser) + 6 tRNA(Thr) + tRNA(Trp) + 4 tRNA(Tyr) + 17 tRNA(Val) + YDR471W_peptide  (cytoplasm)

20974. r_YDR496C_peptide_translation
   2630 H2O + 1315 ATP + 1315 GTP + 35 Ala-tRNA(Ala) + 31 Arg-tRNA(Arg) + 28 Asn-tRNA(Asn) + 38 Asp-tRNA(Asp) + 5 Cys-tRNA(Cys) + 26 Gln-tRNA(Gln) + 69 Glu-tRNA(Glu) + 29 Gly-tRNA(Gly) + 17 His-tRNA(His) + 46 Ile-tRNA(Ile) + 74 Leu-tRNA(Leu) + 71 Lys-tRNA(Lys) + 8 Met-tRNA(Met) + 20 Phe-tRNA(Phe) + 15 Pro-tRNA(Pro) + 55 Ser-tRNA(Ser) + 32 Thr-tRNA(Thr) + 6 Trp-tRNA(Trp) + 18 Tyr-tRNA(Tyr) + 34 Val-tRNA(Val) → 2630 H+ + 2630 phosphate + 1315 ADP + 1315 GDP + 35 tRNA(Ala) + 31 tRNA(Arg) + 28 tRNA(Asn) + 38 tRNA(Asp) + 5 tRNA(Cys) + 26 tRNA(Gln) + 69 tRNA(Glu) + 29 tRNA(Gly) + 17 tRNA(His) + 46 tRNA(Ile) + 74 tRNA(Leu) + 71 tRNA(Lys) + 8 tRNA(Met) + 20 tRNA(Phe) + 15 tRNA(Pro) + 55 tRNA(Ser) + 32 tRNA(Thr) + 6 tRNA(Trp) + 18 tRNA(Tyr) + 34 tRNA(Val) + YDR496C_peptide  (cytoplasm)

20975. r_YDR500C_peptide_translation
   358 H2O + 179 ATP + 179 GTP + 7 Ala-tRNA(Ala) + 11 Arg-tRNA(Arg) + 4 Asn-tRNA(Asn) + 4 Cys-tRNA(Cys) + 2 Gln-tRNA(Gln) + 9 Gly-tRNA(Gly) + 6 His-tRNA(His) + 2 Leu-tRNA(Leu) + 11 Lys-tRNA(Lys) + 3 Met-tRNA(Met) + 4 Phe-tRNA(Phe) + 2 Pro-tRNA(Pro) + 10 Ser-tRNA(Ser) + 9 Thr-tRNA(Thr) + Trp-tRNA(Trp) + 2 Tyr-tRNA(Tyr) + 2 Val-tRNA(Val) → 358 H+ + 358 phosphate + 179 ADP + 179 GDP + 7 tRNA(Ala) + 11 tRNA(Arg) + 4 tRNA(Asn) + 4 tRNA(Cys) + 2 tRNA(Gln) + 9 tRNA(Gly) + 6 tRNA(His) + 2 tRNA(Leu) + 11 tRNA(Lys) + 3 tRNA(Met) + 4 tRNA(Phe) + 2 tRNA(Pro) + 10 tRNA(Ser) + 9 tRNA(Thr) + tRNA(Trp) + 2 tRNA(Tyr) + 2 tRNA(Val) + YDR500C_peptide  (cytoplasm)

20976. r_YEL026W_peptide_translation
   510 H2O + 255 ATP + 255 GTP + 18 Ala-tRNA(Ala) + 5 Arg-tRNA(Arg) + 6 Asn-tRNA(Asn) + 6 Asp-tRNA(Asp) + 3 Cys-tRNA(Cys) + 6 Gln-tRNA(Gln) + 6 Glu-tRNA(Glu) + 4 Gly-tRNA(Gly) + His-tRNA(His) + 12 Ile-tRNA(Ile) + 14 Leu-tRNA(Leu) + 8 Lys-tRNA(Lys) + 3 Met-tRNA(Met) + 3 Phe-tRNA(Phe) + 8 Pro-tRNA(Pro) + 6 Ser-tRNA(Ser) + 7 Thr-tRNA(Thr) + 2 Tyr-tRNA(Tyr) + 9 Val-tRNA(Val) → 510 H+ + 510 phosphate + 255 ADP + 255 GDP + 18 tRNA(Ala) + 5 tRNA(Arg) + 6 tRNA(Asn) + 6 tRNA(Asp) + 3 tRNA(Cys) + 6 tRNA(Gln) + 6 tRNA(Glu) + 4 tRNA(Gly) + tRNA(His) + 12 tRNA(Ile) + 14 tRNA(Leu) + 8 tRNA(Lys) + 3 tRNA(Met) + 3 tRNA(Phe) + 8 tRNA(Pro) + 6 tRNA(Ser) + 7 tRNA(Thr) + 2 tRNA(Tyr) + 9 tRNA(Val) + YEL026W_peptide  (cytoplasm)

20977. r_YEL054C_peptide_translation
   666 H2O + 333 ATP + 333 GTP + 16 Ala-tRNA(Ala) + 8 Arg-tRNA(Arg) + 7 Asn-tRNA(Asn) + 8 Asp-tRNA(Asp) + Cys-tRNA(Cys) + 6 Gln-tRNA(Gln) + 12 Glu-tRNA(Glu) + 13 Gly-tRNA(Gly) + 2 His-tRNA(His) + 15 Ile-tRNA(Ile) + 11 Leu-tRNA(Leu) + 18 Lys-tRNA(Lys) + 3 Met-tRNA(Met) + 4 Phe-tRNA(Phe) + 11 Pro-tRNA(Pro) + 10 Ser-tRNA(Ser) + 6 Thr-tRNA(Thr) + 2 Tyr-tRNA(Tyr) + 13 Val-tRNA(Val) → 666 H+ + 666 phosphate + 333 ADP + 333 GDP + 16 tRNA(Ala) + 8 tRNA(Arg) + 7 tRNA(Asn) + 8 tRNA(Asp) + tRNA(Cys) + 6 tRNA(Gln) + 12 tRNA(Glu) + 13 tRNA(Gly) + 2 tRNA(His) + 15 tRNA(Ile) + 11 tRNA(Leu) + 18 tRNA(Lys) + 3 tRNA(Met) + 4 tRNA(Phe) + 11 tRNA(Pro) + 10 tRNA(Ser) + 6 tRNA(Thr) + 2 tRNA(Tyr) + 13 tRNA(Val) + YEL054C_peptide  (cytoplasm)

20978. r_YEL055C_peptide_translation
   4094 H2O + 2047 ATP + 2047 GTP + 47 Ala-tRNA(Ala) + 31 Arg-tRNA(Arg) + 60 Asn-tRNA(Asn) + 72 Asp-tRNA(Asp) + 14 Cys-tRNA(Cys) + 30 Gln-tRNA(Gln) + 89 Glu-tRNA(Glu) + 48 Gly-tRNA(Gly) + 15 His-tRNA(His) + 66 Ile-tRNA(Ile) + 144 Leu-tRNA(Leu) + 99 Lys-tRNA(Lys) + 26 Met-tRNA(Met) + 47 Phe-tRNA(Phe) + 28 Pro-tRNA(Pro) + 86 Ser-tRNA(Ser) + 44 Thr-tRNA(Thr) + 11 Trp-tRNA(Trp) + 17 Tyr-tRNA(Tyr) + 49 Val-tRNA(Val) → 4094 H+ + 4094 phosphate + 2047 ADP + 2047 GDP + 47 tRNA(Ala) + 31 tRNA(Arg) + 60 tRNA(Asn) + 72 tRNA(Asp) + 14 tRNA(Cys) + 30 tRNA(Gln) + 89 tRNA(Glu) + 48 tRNA(Gly) + 15 tRNA(His) + 66 tRNA(Ile) + 144 tRNA(Leu) + 99 tRNA(Lys) + 26 tRNA(Met) + 47 tRNA(Phe) + 28 tRNA(Pro) + 86 tRNA(Ser) + 44 tRNA(Thr) + 11 tRNA(Trp) + 17 tRNA(Tyr) + 49 tRNA(Val) + YEL055C_peptide  (cytoplasm)

20979. r_YER002W_peptide_translation
   930 H2O + 465 ATP + 465 GTP + 14 Ala-tRNA(Ala) + 20 Arg-tRNA(Arg) + 14 Asn-tRNA(Asn) + 20 Asp-tRNA(Asp) + 9 Gln-tRNA(Gln) + 25 Glu-tRNA(Glu) + 12 Gly-tRNA(Gly) + His-tRNA(His) + 11 Ile-tRNA(Ile) + 16 Leu-tRNA(Leu) + 32 Lys-tRNA(Lys) + 5 Met-tRNA(Met) + 3 Phe-tRNA(Phe) + 6 Pro-tRNA(Pro) + 11 Ser-tRNA(Ser) + 9 Thr-tRNA(Thr) + 3 Trp-tRNA(Trp) + 7 Tyr-tRNA(Tyr) + 14 Val-tRNA(Val) → 930 H+ + 930 phosphate + 465 ADP + 465 GDP + 14 tRNA(Ala) + 20 tRNA(Arg) + 14 tRNA(Asn) + 20 tRNA(Asp) + 9 tRNA(Gln) + 25 tRNA(Glu) + 12 tRNA(Gly) + tRNA(His) + 11 tRNA(Ile) + 16 tRNA(Leu) + 32 tRNA(Lys) + 5 tRNA(Met) + 3 tRNA(Phe) + 6 tRNA(Pro) + 11 tRNA(Ser) + 9 tRNA(Thr) + 3 tRNA(Trp) + 7 tRNA(Tyr) + 14 tRNA(Val) + YER002W_peptide  (cytoplasm)

20980. r_YER006W_peptide_translation
   2086 H2O + 1043 ATP + 1043 GTP + 48 Ala-tRNA(Ala) + 29 Arg-tRNA(Arg) + 24 Asn-tRNA(Asn) + 37 Asp-tRNA(Asp) + 2 Cys-tRNA(Cys) + 16 Gln-tRNA(Gln) + 40 Glu-tRNA(Glu) + 27 Gly-tRNA(Gly) + 6 His-tRNA(His) + 31 Ile-tRNA(Ile) + 49 Leu-tRNA(Leu) + 55 Lys-tRNA(Lys) + 10 Met-tRNA(Met) + 11 Phe-tRNA(Phe) + 22 Pro-tRNA(Pro) + 46 Ser-tRNA(Ser) + 22 Thr-tRNA(Thr) + 5 Trp-tRNA(Trp) + 11 Tyr-tRNA(Tyr) + 30 Val-tRNA(Val) → 2086 H+ + 2086 phosphate + 1043 ADP + 1043 GDP + 48 tRNA(Ala) + 29 tRNA(Arg) + 24 tRNA(Asn) + 37 tRNA(Asp) + 2 tRNA(Cys) + 16 tRNA(Gln) + 40 tRNA(Glu) + 27 tRNA(Gly) + 6 tRNA(His) + 31 tRNA(Ile) + 49 tRNA(Leu) + 55 tRNA(Lys) + 10 tRNA(Met) + 11 tRNA(Phe) + 22 tRNA(Pro) + 46 tRNA(Ser) + 22 tRNA(Thr) + 5 tRNA(Trp) + 11 tRNA(Tyr) + 30 tRNA(Val) + YER006W_peptide  (cytoplasm)

20981. r_YER012W_peptide_translation
   798 H2O + 399 ATP + 399 GTP + 10 Ala-tRNA(Ala) + 11 Arg-tRNA(Arg) + 3 Asn-tRNA(Asn) + 17 Asp-tRNA(Asp) + Cys-tRNA(Cys) + 13 Gln-tRNA(Gln) + 11 Glu-tRNA(Glu) + 13 Gly-tRNA(Gly) + 4 His-tRNA(His) + 14 Ile-tRNA(Ile) + 19 Leu-tRNA(Leu) + 14 Lys-tRNA(Lys) + 6 Met-tRNA(Met) + 7 Phe-tRNA(Phe) + 7 Pro-tRNA(Pro) + 15 Ser-tRNA(Ser) + 8 Thr-tRNA(Thr) + 11 Tyr-tRNA(Tyr) + 15 Val-tRNA(Val) → 798 H+ + 798 phosphate + 399 ADP + 399 GDP + 10 tRNA(Ala) + 11 tRNA(Arg) + 3 tRNA(Asn) + 17 tRNA(Asp) + tRNA(Cys) + 13 tRNA(Gln) + 11 tRNA(Glu) + 13 tRNA(Gly) + 4 tRNA(His) + 14 tRNA(Ile) + 19 tRNA(Leu) + 14 tRNA(Lys) + 6 tRNA(Met) + 7 tRNA(Phe) + 7 tRNA(Pro) + 15 tRNA(Ser) + 8 tRNA(Thr) + 11 tRNA(Tyr) + 15 tRNA(Val) + YER012W_peptide  (cytoplasm)

20982. r_YER021W_peptide_translation
   2098 H2O + 1049 ATP + 1049 GTP + 22 Ala-tRNA(Ala) + 19 Arg-tRNA(Arg) + 35 Asn-tRNA(Asn) + 39 Asp-tRNA(Asp) + 7 Cys-tRNA(Cys) + 20 Gln-tRNA(Gln) + 36 Glu-tRNA(Glu) + 12 Gly-tRNA(Gly) + 13 His-tRNA(His) + 36 Ile-tRNA(Ile) + 71 Leu-tRNA(Leu) + 40 Lys-tRNA(Lys) + 14 Met-tRNA(Met) + 21 Phe-tRNA(Phe) + 11 Pro-tRNA(Pro) + 51 Ser-tRNA(Ser) + 27 Thr-tRNA(Thr) + 3 Trp-tRNA(Trp) + 23 Tyr-tRNA(Tyr) + 24 Val-tRNA(Val) → 2098 H+ + 2098 phosphate + 1049 ADP + 1049 GDP + 22 tRNA(Ala) + 19 tRNA(Arg) + 35 tRNA(Asn) + 39 tRNA(Asp) + 7 tRNA(Cys) + 20 tRNA(Gln) + 36 tRNA(Glu) + 12 tRNA(Gly) + 13 tRNA(His) + 36 tRNA(Ile) + 71 tRNA(Leu) + 40 tRNA(Lys) + 14 tRNA(Met) + 21 tRNA(Phe) + 11 tRNA(Pro) + 51 tRNA(Ser) + 27 tRNA(Thr) + 3 tRNA(Trp) + 23 tRNA(Tyr) + 24 tRNA(Val) + YER021W_peptide  (cytoplasm)

20983. r_YER056C_A_peptide_translation
   490 H2O + 245 ATP + 245 GTP + 11 Ala-tRNA(Ala) + 13 Arg-tRNA(Arg) + 4 Asn-tRNA(Asn) + Asp-tRNA(Asp) + 4 Cys-tRNA(Cys) + 6 Gln-tRNA(Gln) + 6 Glu-tRNA(Glu) + 7 Gly-tRNA(Gly) + 2 His-tRNA(His) + 7 Ile-tRNA(Ile) + 5 Leu-tRNA(Leu) + 19 Lys-tRNA(Lys) + 2 Met-tRNA(Met) + 2 Phe-tRNA(Phe) + 4 Pro-tRNA(Pro) + 7 Ser-tRNA(Ser) + 9 Thr-tRNA(Thr) + 3 Tyr-tRNA(Tyr) + 10 Val-tRNA(Val) → 490 H+ + 490 phosphate + 245 ADP + 245 GDP + 11 tRNA(Ala) + 13 tRNA(Arg) + 4 tRNA(Asn) + tRNA(Asp) + 4 tRNA(Cys) + 6 tRNA(Gln) + 6 tRNA(Glu) + 7 tRNA(Gly) + 2 tRNA(His) + 7 tRNA(Ile) + 5 tRNA(Leu) + 19 tRNA(Lys) + 2 tRNA(Met) + 2 tRNA(Phe) + 4 tRNA(Pro) + 7 tRNA(Ser) + 9 tRNA(Thr) + 3 tRNA(Tyr) + 10 tRNA(Val) + YER056C_A_peptide  (cytoplasm)

20984. r_YER074W_peptide_translation
   546 H2O + 273 ATP + 273 GTP + 13 Ala-tRNA(Ala) + 14 Arg-tRNA(Arg) + 6 Asn-tRNA(Asn) + 6 Asp-tRNA(Asp) + 5 Gln-tRNA(Gln) + 8 Glu-tRNA(Glu) + 9 Gly-tRNA(Gly) + His-tRNA(His) + 3 Ile-tRNA(Ile) + 9 Leu-tRNA(Leu) + 19 Lys-tRNA(Lys) + 2 Met-tRNA(Met) + 7 Phe-tRNA(Phe) + 3 Pro-tRNA(Pro) + 7 Ser-tRNA(Ser) + 5 Thr-tRNA(Thr) + 4 Tyr-tRNA(Tyr) + 15 Val-tRNA(Val) → 546 H+ + 546 phosphate + 273 ADP + 273 GDP + 13 tRNA(Ala) + 14 tRNA(Arg) + 6 tRNA(Asn) + 6 tRNA(Asp) + 5 tRNA(Gln) + 8 tRNA(Glu) + 9 tRNA(Gly) + tRNA(His) + 3 tRNA(Ile) + 9 tRNA(Leu) + 19 tRNA(Lys) + 2 tRNA(Met) + 7 tRNA(Phe) + 3 tRNA(Pro) + 7 tRNA(Ser) + 5 tRNA(Thr) + 4 tRNA(Tyr) + 15 tRNA(Val) + YER074W_peptide  (cytoplasm)

20985. r_YER082C_peptide_translation
   2222 H2O + 1111 ATP + 1111 GTP + 36 Ala-tRNA(Ala) + 28 Arg-tRNA(Arg) + 36 Asn-tRNA(Asn) + 29 Asp-tRNA(Asp) + 2 Cys-tRNA(Cys) + 24 Gln-tRNA(Gln) + 33 Glu-tRNA(Glu) + 38 Gly-tRNA(Gly) + 22 His-tRNA(His) + 23 Ile-tRNA(Ile) + 56 Leu-tRNA(Leu) + 52 Lys-tRNA(Lys) + 12 Met-tRNA(Met) + 15 Phe-tRNA(Phe) + 23 Pro-tRNA(Pro) + 39 Ser-tRNA(Ser) + 37 Thr-tRNA(Thr) + 6 Trp-tRNA(Trp) + 17 Tyr-tRNA(Tyr) + 27 Val-tRNA(Val) → 2222 H+ + 2222 phosphate + 1111 ADP + 1111 GDP + 36 tRNA(Ala) + 28 tRNA(Arg) + 36 tRNA(Asn) + 29 tRNA(Asp) + 2 tRNA(Cys) + 24 tRNA(Gln) + 33 tRNA(Glu) + 38 tRNA(Gly) + 22 tRNA(His) + 23 tRNA(Ile) + 56 tRNA(Leu) + 52 tRNA(Lys) + 12 tRNA(Met) + 15 tRNA(Phe) + 23 tRNA(Pro) + 39 tRNA(Ser) + 37 tRNA(Thr) + 6 tRNA(Trp) + 17 tRNA(Tyr) + 27 tRNA(Val) + YER082C_peptide  (cytoplasm)

20986. r_YER094C_peptide_translation
   826 H2O + 413 ATP + 413 GTP + 14 Ala-tRNA(Ala) + 8 Arg-tRNA(Arg) + 7 Asn-tRNA(Asn) + 13 Asp-tRNA(Asp) + 4 Cys-tRNA(Cys) + 5 Gln-tRNA(Gln) + 14 Glu-tRNA(Glu) + 18 Gly-tRNA(Gly) + 2 His-tRNA(His) + 14 Ile-tRNA(Ile) + 19 Leu-tRNA(Leu) + 13 Lys-tRNA(Lys) + 6 Met-tRNA(Met) + 12 Phe-tRNA(Phe) + 7 Pro-tRNA(Pro) + 16 Ser-tRNA(Ser) + 10 Thr-tRNA(Thr) + Trp-tRNA(Trp) + 8 Tyr-tRNA(Tyr) + 15 Val-tRNA(Val) → 826 H+ + 826 phosphate + 413 ADP + 413 GDP + 14 tRNA(Ala) + 8 tRNA(Arg) + 7 tRNA(Asn) + 13 tRNA(Asp) + 4 tRNA(Cys) + 5 tRNA(Gln) + 14 tRNA(Glu) + 18 tRNA(Gly) + 2 tRNA(His) + 14 tRNA(Ile) + 19 tRNA(Leu) + 13 tRNA(Lys) + 6 tRNA(Met) + 12 tRNA(Phe) + 7 tRNA(Pro) + 16 tRNA(Ser) + 10 tRNA(Thr) + tRNA(Trp) + 8 tRNA(Tyr) + 15 tRNA(Val) + YER094C_peptide  (cytoplasm)

20987. r_YER102W_peptide_translation
   806 H2O + 403 ATP + 403 GTP + 23 Ala-tRNA(Ala) + 22 Arg-tRNA(Arg) + 8 Asn-tRNA(Asn) + 3 Asp-tRNA(Asp) + 2 Cys-tRNA(Cys) + 7 Gln-tRNA(Gln) + 14 Glu-tRNA(Glu) + 16 Gly-tRNA(Gly) + 4 His-tRNA(His) + 11 Ile-tRNA(Ile) + 10 Leu-tRNA(Leu) + 22 Lys-tRNA(Lys) + 2 Met-tRNA(Met) + 7 Phe-tRNA(Phe) + 4 Pro-tRNA(Pro) + 17 Ser-tRNA(Ser) + 12 Thr-tRNA(Thr) + 3 Trp-tRNA(Trp) + 6 Tyr-tRNA(Tyr) + 8 Val-tRNA(Val) → 806 H+ + 806 phosphate + 403 ADP + 403 GDP + 23 tRNA(Ala) + 22 tRNA(Arg) + 8 tRNA(Asn) + 3 tRNA(Asp) + 2 tRNA(Cys) + 7 tRNA(Gln) + 14 tRNA(Glu) + 16 tRNA(Gly) + 4 tRNA(His) + 11 tRNA(Ile) + 10 tRNA(Leu) + 22 tRNA(Lys) + 2 tRNA(Met) + 7 tRNA(Phe) + 4 tRNA(Pro) + 17 tRNA(Ser) + 12 tRNA(Thr) + 3 tRNA(Trp) + 6 tRNA(Tyr) + 8 tRNA(Val) + YER102W_peptide  (cytoplasm)

20988. r_YER117W_peptide_translation
   554 H2O + 277 ATP + 277 GTP + 15 Ala-tRNA(Ala) + 10 Arg-tRNA(Arg) + 8 Asn-tRNA(Asn) + 5 Asp-tRNA(Asp) + 2 Cys-tRNA(Cys) + 2 Gln-tRNA(Gln) + 4 Glu-tRNA(Glu) + 17 Gly-tRNA(Gly) + 7 Ile-tRNA(Ile) + 9 Leu-tRNA(Leu) + 11 Lys-tRNA(Lys) + 7 Met-tRNA(Met) + 3 Phe-tRNA(Phe) + 7 Pro-tRNA(Pro) + 10 Ser-tRNA(Ser) + 3 Thr-tRNA(Thr) + 2 Trp-tRNA(Trp) + 2 Tyr-tRNA(Tyr) + 14 Val-tRNA(Val) → 554 H+ + 554 phosphate + 277 ADP + 277 GDP + 15 tRNA(Ala) + 10 tRNA(Arg) + 8 tRNA(Asn) + 5 tRNA(Asp) + 2 tRNA(Cys) + 2 tRNA(Gln) + 4 tRNA(Glu) + 17 tRNA(Gly) + 7 tRNA(Ile) + 9 tRNA(Leu) + 11 tRNA(Lys) + 7 tRNA(Met) + 3 tRNA(Phe) + 7 tRNA(Pro) + 10 tRNA(Ser) + 3 tRNA(Thr) + 2 tRNA(Trp) + 2 tRNA(Tyr) + 14 tRNA(Val) + YER117W_peptide  (cytoplasm)